One subsystem of Skeletal Muscle ['T3(81374)'] (ACabbia/tissueModels-distance), a genome-scale metabolic model of an organism or community that the file does not name: 11 reactions and 7 genes.
The model file names no subsystems; reactions are grouped by the subsystem or pathway that their identifiers have in BiGG, VMH, KEGG or MetaCyc, so a group may be only a fragment of its pathway.

- H+ + NADH(2-) + dioxygen + oleoyl-CoA(4-) → 2 H2O + linoelaidyl coenzyme A + NAD(1-) in the cytoplasm. fatty acyl-CoA desaturase (n-C18:1CoA -> n-C18:2CoA), encoded by HGNC:3575.
- arachidonoyl-CoA(4-) + 5 H+ + malonyl-CoA(5-) + 4 NADPH(4-) + dioxygen → (7Z,10Z,13Z,16Z)-docosatetraenoyl-CoA(4-) + CO2 + coenzyme A(4-) + 3 H2O + 4 NADP(3-) in the cytoplasm. fatty-acyl-CoA elongation (n-C20:4CoA), encoded by HGNC:14415 or HGNC:14416 or HGNC:15829 or HGNC:21308.
- acetyl-CoA(4-) + 9 H+ + 3 malonyl-CoA(5-) + 6 NADPH(4-) → 3 CO2 + 3 coenzyme A(4-) + 3 H2O + 6 NADP(3-) + octanoyl-CoA(4-) in the cytoplasm. fatty acyl-CoA synthase (n-C8:0CoA), lumped reaction (EC 2.3.1.86), encoded by HGNC:3594.
- 3 H+ + malonyl-CoA(5-) + 2 NADPH(4-) + octanoyl-CoA(4-) → CO2 + coenzyme A(4-) + decanoyl-CoA(4-) + H2O + 2 NADP(3-) in the cytoplasm. fatty acyl-CoA synthase (n-C10:0CoA) (EC 2.3.1.86), encoded by (HGNC:14416 and HGNC:15829 and HGNC:21308 and HGNC:3594) or HGNC:3594.
- decanoyl-CoA(4-) + 3 H+ + malonyl-CoA(5-) + 2 NADPH(4-) → CO2 + coenzyme A(4-) + lauroyl-CoA(4-) + H2O + 2 NADP(3-) in the cytoplasm. fatty-acyl-CoA synthase (n-C12:0CoA) (EC 2.3.1.86), encoded by (HGNC:14416 and HGNC:15829 and HGNC:21308 and HGNC:3594) or HGNC:3594.
- lauroyl-CoA(4-) + 3 H+ + malonyl-CoA(5-) + 2 NADPH(4-) → CO2 + coenzyme A(4-) + H2O + 2 NADP(3-) + myristoyl-CoA(4-) in the cytoplasm. fatty-acyl-CoA synthase (n-C14:0CoA) (EC 2.3.1.86), encoded by (HGNC:14416 and HGNC:15829 and HGNC:21308 and HGNC:3594) or HGNC:3594.
- 3 H+ + malonyl-CoA(5-) + 2 NADPH(4-) + myristoyl-CoA(4-) → CO2 + coenzyme A(4-) + H2O + 2 NADP(3-) + palmitoyl-CoA(4-) in the cytoplasm. fatty-acyl-CoA synthase (n-C16:0CoA) (EC 2.3.1.86), encoded by (HGNC:14416 and HGNC:15829 and HGNC:21308 and HGNC:3594) or HGNC:3594.
- H+ + NADH(2-) + dioxygen + palmitoyl-CoA(4-) → 2 H2O + (E)-hexadec-2-enoyl-CoA(4-) + NAD(1-) in the cytoplasm. palmitoyl-CoA desaturase (n-C16:0CoA -> n-C16:1CoA), encoded by HGNC:10571.
- 3 H+ + malonyl-CoA(5-) + 2 NADPH(4-) + palmitoyl-CoA(4-) → CO2 + coenzyme A(4-) + H2O + 2 NADP(3-) + stearoyl-CoA(4-) in the cytoplasm. fatty-acyl-CoA synthase (n-C18:0CoA) (EC 2.3.1.86), encoded by (HGNC:14416 and HGNC:15829 and HGNC:21308 and HGNC:3594) or HGNC:3594.
- H+ + NADH(2-) + dioxygen + stearoyl-CoA(4-) → 2 H2O + NAD(1-) + (11E)-octadecenoyl-CoA(4-) in the cytoplasm. stearoyl-CoA desaturase (n-C18:0CoA -> n-C18:1CoA), encoded by HGNC:10571.
- H+ + NADH(2-) + dioxygen + stearoyl-CoA(4-) → 2 H2O + NAD(1-) + trans-2-octadecenoyl-CoA in the cytoplasm. stearoyl-CoA desaturase (n-C18:0CoA -> n-C18:1CoA), encoded by HGNC:10571.

Genes: HGNC:10571, HGNC:3575, HGNC:14415, HGNC:14416, HGNC:15829, HGNC:21308, HGNC:3594

Subsystem: Fatty acid elongation